Dioxin degradation in Helicobacter pylori (strain F16)
Subsystem of Path2Models BMID000000142652, a genome-scale metabolic model of Helicobacter pylori (strain F16). It holds 1 reaction and 1 gene.
The model assigns no subsystems; reactions are grouped by the KEGG pathway of their KEGG reaction, so a group may be only a fragment of its pathway. Arrows are two-way because the pipeline did not curate directions.

reaction | equation | compartment | EC | gene rule | PMID
R03966 | (3E)-2-oxohex-3-enedioate ⇌ (3E)-2-oxohex-3-enedioate | intracellular | 5.3.2.-, 5.3.2.6 | HPF16_0903 | -